# Biosynthesis of various plant secondary metabolites - Cellvibrio sp. PSBB023
KEGG pathway ceb00999
Organism: Cellvibrio sp. PSBB023 (Prokaryotes > Bacteria > other Gammaproteobacteria > Cellvibrio)
The steps and any description are KEGG's general ones. This genome's genes are matched to them by orthology.
Class: Metabolism > Biosynthesis of other secondary metabolites

[Reactions]
  L-Methionine => S-Adenosyl-L-methionine. Orthophosphate + Diphosphate + S-Adenosyl-L-methionine <=> ATP + L-Methionine + H2O (R00177, EC 2.5.1.6). Catalysed by S-adenosylmethionine synthetase: B0D95_12955.
  cis-beta-D-Glucosyl-2-hydroxycinnamate => cis-2-Hydroxycinnamate. cis-beta-D-Glucosyl-2-hydroxycinnamate + H2O <=> cis-2-Hydroxycinnamate + D-Glucose (R04998, EC 3.2.1.21). Catalysed by beta-glucosidase: B0D95_03575, B0D95_12900, B0D95_13530.
  3-Dehydroshikimate => 3,5-Dehydroshikimate. 3-Dehydroshikimate + NADP+ <=> 3,5-Dehydroshikimate + NADPH + H+ (R12885, EC 1.1.1.25). Catalysed by shikimate dehydrogenase: B0D95_13600.
